Carotenoid biosynthesis in Corynebacterium jeikeium
Subsystem of 38289.55 (emmamglass/Bacterial_Pathogens_GENRE_Database), a genome-scale metabolic model of Corynebacterium jeikeium. It holds 9 reactions and 3 genes.
The model file names no subsystems; reactions are grouped by the subsystem or pathway that their identifiers have in BiGG, VMH, KEGG or MetaCyc, so a group may be only a fragment of its pathway.
The model names genes by KEGG entries, such as coa:DR71_19. These are probably homologs, not this organism's own genes.

- delta-Carotene => alpha-Carotene in the cytosol. RXN1F-148 (EC 5.5.1.-, 5.5.1.19), encoded by coa:DR71_19.
- Neurosporene => beta-Zeacarotene in the cytosol. RXN-8038 (EC 5.5.1.-, 5.5.1.19), encoded by coa:DR71_19.
- beta-Zeacarotene => 7,8-Dihydro-beta-carotene in the cytosol. Carotenoid Beta-End Group Lyase (Decyclizing) (EC 5.5.1.19), encoded by coa:DR71_19.
- 2 Geranylgeranyl diphosphate => PPi + H+ + Prephytoene diphosphate in the cytosol. Prephytoene-Diphosphate Synthase (EC 2.5.1.32, 2.5.1.99), encoded by coa:DR71_308.
- Prephytoene diphosphate <=> PPi + H+ + 15-cis-Phytoene in the cytosol. Prephytoene-Diphosphate Synthase (EC 2.5.1.32), encoded by coa:DR71_308.
- 15-cis-Phytoene + A <=> Phytofluene + AH2 in the cytosol. 15-cis-phytoene:acceptor oxidoreductase (EC 1.3.99.28, 1.3.99.29, 1.3.99.30), encoded by coa:DR71_306.
- Neurosporene + O2 + AH2 <=> Lycopene + 2 H2O + A in the cytosol. Neurosporene, hydrogen-donor:oxygen oxidoreductase (EC 1.3.5.6, 1.3.99.26, 1.3.99.30), encoded by coa:DR71_306.
- Lycopene => gamma-Carotene in the cytosol. Lycopene Beta-Cyclase (EC 5.5.1.19), encoded by coa:DR71_19.
- Prephytoene diphosphate <=> Phytoene + PPi + H+ in the cytosol. PSase (EC 2.5.1.32), encoded by coa:DR71_308.